Anthocyanin biosynthesis in Secundilactobacillus paracollinoides
Subsystem of Lactobacillus paracollinoides strain TMW 1.1994 (Tjmoutinho/Lactobacillus), a genome-scale metabolic model of Secundilactobacillus paracollinoides. It holds 6 reactions and 1 gene.
The model file names no subsystems; reactions are grouped by the subsystem or pathway that their identifiers have in BiGG, VMH, KEGG or MetaCyc, so a group may be only a fragment of its pathway.

1. hydroxycinnamoyl-CoA:anthocyanidin 3,5-diglucoside 5-O-glucoside-6'''-O-hydroxycinnamoyltransferase (rxn07670_c), EC 2.3.1.153
   4-Coumaroyl-CoA + Pelargonin ⇌ CoA + Pelargonidin 3-O-beta-D-glucoside 5-O-(6-coumaroyl-beta-D-glucoside)  (cytosol)
   Genes: 240427_._20_._peg_._492

2. hydroxycinnamoyl-CoA:anthocyanidin 3,5-diglucoside 5-O-glucoside-6'''-O-hydroxycinnamoyltransferase (rxn07721_c), EC 2.3.1.153
   Caffeoyl-CoA + Cyanin ⇌ CoA + Cyanidin 3-glucoside 5-caffeoylglucoside  (cytosol)
   Genes: 240427_._20_._peg_._492

3. hydroxycinnamoyl-CoA:anthocyanidin 3,5-diglucoside 5-O-glucoside-6'''-O-hydroxycinnamoyltransferase (rxn07734_c), EC 2.3.1.153
   Caffeoyl-CoA + Delphin ⇌ CoA + Delphinidin 3-glucoside 5-caffoyl-glucoside  (cytosol)
   Genes: 240427_._20_._peg_._492

4. hydroxycinnamoyl-CoA:anthocyanidin 3,5-diglucoside 5-O-glucoside-6'''-O-hydroxycinnamoyltransferase (rxn07673_c), EC 2.3.1.153
   4-Coumaroyl-CoA + Delphin ⇌ CoA + Delphinidin 3-O-beta-D-glucoside 5-O-(6-coumaroyl-beta-D-glucoside)  (cytosol)
   Genes: 240427_._20_._peg_._492

5. hydroxycinnamoyl-CoA:anthocyanidin 3,5-diglucoside 5-O-glucoside-6'''-O-hydroxycinnamoyltransferase (rxn07720_c), EC 2.3.1.153
   Caffeoyl-CoA + Pelargonin ⇌ CoA + Pelargonidin 3-glucoside 5-caffeoylglucoside  (cytosol)
   Genes: 240427_._20_._peg_._492

6. hydroxycinnamoyl-CoA:anthocyanidin 3,5-diglucoside 5-O-glucoside-6'''-O-hydroxycinnamoyltransferase (rxn07672_c), EC 2.3.1.153
   4-Coumaroyl-CoA + Cyanin ⇌ CoA + Cyanidin 3-O-beta-D-glucoside 5-O-(6-coumaroyl-beta-D-glucoside)  (cytosol)
   Genes: 240427_._20_._peg_._492